AGORA2 Streptococcus pneumoniae NP127: Plant polysaccharide degradation
Organism: Streptococcus pneumoniae NP127
8 reactions and 1 gene.

reaction | equation | compartment | EC | gene rule | PMID
GALS3: a-galactosidase (melibiose) | H2O + Melibiose → D-Galactose + D-glucose | cytosol | 3.2.1.22 | SPAR145_RS12430 | -
STYSGH: a-galactosidase (stachyose) | H2O + Stachyose ⇌ D-Galactose + Raffinose | cytosol | 3.2.1.22 | SPAR145_RS12430 | -
RAFGH: Raffinose galactohydrolase | H2O + Raffinose → D-Galactose + Sucrose | cytosol | 3.2.1.22 | SPAR145_RS12430 | -
SUCR: sucrose hydrolyzing enzyme | H2O + Sucrose → D-Fructose + D-glucose | cytosol | 3.2.1.26 | - | -
INULINASE: Inulin degradation by beta-2->1-fructanase | 29 H2O + Chicory inulin → 29 D-Fructose + D-glucose | cytosol | - | - | -
KESTOASEe: Beta-2-1 fructan degradation, extracellular | 2 H2O + Kestose (2 fru, 1 glc inulin-type fructo-oligosaccharide) → 2 D-Fructose + D-glucose | extracellular space | 3.2.1.65 | - | -
KESTOPTASEe: Beta-2-1 fructan degradation, extracellular | 4 H2O + Kestopentaose (4 fru, 1 glc inulin-type fructo-oligosaccharide) → 4 D-Fructose + D-glucose | extracellular space | 3.2.1.65 | - | -
KESTOTTRASEe: Beta-2-1 fructan degradation, extracellular | 3 H2O + Kestotetraose (3 fru, 1 glc inulin-type fructo-oligosaccharide) → 3 D-Fructose + D-glucose | extracellular space | 3.2.1.65 | - | -